Methionine and cysteine metabolism in Paenibacillus graminis C4D1M
Subsystem of AGORA 1.03 Paenibacillus graminis C4D1M, a genome-scale metabolic model of Paenibacillus graminis C4D1M. It holds 22 reactions and 28 genes.

1. Adenosylhomocysteinase (AHC)
   S-Adenosyl-L-homocysteine + H2O <=> Adenosine + L-homocysteine  (cytosol)
   Genes: g.1267.peg.5910 or g.1267.peg.3556

2. O-Acetyl-L-homoserine acetate-lyase (AHSERL3)
   O-Acetyl-L-homoserine + Reduced thioredoxin + thiosulfate(2-) <=> acetate + H+ + L-homocysteine + Sulfite + Oxidized thioredoxin  (cytosol)
   Genes: g.1267.peg.66 or g.1267.peg.5182

3. Cystathionine Beta-Synthase (CYSTS), EC 4.2.1.22
   L-homocysteine + L-serine => L-cystathionine + H2O  (cytosol)

4. Cystathionine G-Lyase (CYSTGL), EC 4.4.1.1
   L-cystathionine + H2O => 2-Oxobutanoate + L-cysteine + Ammonium  (cytosol)

5. Cysteine Desulfhydrase (CYSDS), EC 4.4.1.1, 4.4.1.28, 4.4.1.8
   L-cysteine + H2O => Hydrogen sulfide + Ammonium + pyruvate  (cytosol)
   Genes: g.1267.peg.1052

6. O-acetylhomoserine (thiol)-lyase (AHSERL2), EC 2.5.1.49
   O-Acetyl-L-homoserine + Hydrogen sulfide => acetate + H+ + L-homocysteine  (cytosol)
   Genes: g.1267.peg.5182 or g.1267.peg.66

7. Methionine Synthase (METS), EC 2.1.1.13
   5-Methyltetrahydrofolate + L-homocysteine => H+ + L-methionine + 5,6,7,8-Tetrahydrofolate  (cytosol)
   Genes: g.1267.peg.102 or g.1267.peg.704 or g.1267.peg.928

8. Methionine Adenosyltransferase (METAT), EC 2.5.1.6
   ATP + H2O + L-methionine => S-Adenosyl-L-methionine + phosphate + Diphosphate  (cytosol)
   Genes: g.1267.peg.3541

9. cysteine synthase (CYSS), EC 2.5.1.47, 2.5.1.65
   O-Acetyl-L-serine + Hydrogen sulfide => acetate + L-cysteine + H+  (cytosol)
   Genes: g.1267.peg.3384

10. O-succinylhomoserine lyase (H2S), irreversible (SHSL2), EC 2.5.1.-, 2.5.1.48
   Hydrogen sulfide + O-Succinyl-L-homoserine => H+ + L-homocysteine + Succinate  (cytosol)
   Genes: g.1267.peg.5182 or g.1267.peg.66

11. sulfite reductase (NADPH2) (SULR), EC 1.8.1.2
   3 H2O + Hydrogen sulfide + 3 NADP+ <=> 5 H+ + 3 NADPH + Sulfite  (cytosol)
   Genes: (g.1267.peg.1626 or g.1267.peg.2874) and unknown gene

12. cystathionine b-lyase (CYSTL), EC 4.4.1.8
   L-cystathionine + H2O => L-homocysteine + Ammonium + pyruvate  (cytosol)
   Genes: g.1267.peg.1052

13. S-adenosylhomocysteine nucleosidase reversible (AHCYSNS_r), EC 3.2.2.9
   S-Adenosyl-L-homocysteine + H2O <=> Adenine + S-Ribosyl-L-homocysteine  (cytosol)
   Genes: g.1267.peg.5471 and g.1267.peg.5471

14. S-ribosylhomocysteine cleavage enzyme (RHCCE), EC 4.4.1.21
   S-Ribosyl-L-homocysteine => 4,5-dihydroxy-2,3-pentanedione + L-homocysteine  (cytosol)

15. homoserine O-trans-acetylase (HSERTA), EC 2.3.1.31
   Acetyl-CoA + L-homoserine <=> O-Acetyl-L-homoserine + CoA  (cytosol)
   Genes: (g.1267.peg.3670 or g.1267.peg.3408) or g.1267.peg.4207

16. homoserine O-succinyltransferase (HSST), EC 2.3.1.46
   L-homoserine + Succinyl-CoA => CoA + O-Succinyl-L-homoserine  (cytosol)
   Genes: g.1267.peg.5070

17. 3-Mercaptolactate:NAD+ Oxidoreductase (MCLOR)
   3-Mercaptolactate + NAD+ <=> H+ + 3-mercaptopyruvate + NADH  (cytosol)
   Genes: g.1267.peg.2386 or g.1267.peg.2127 or g.1267.peg.2204

18. 3-Mercaptopyruvate Sulfurtransferase (MCPST), EC 2.8.1.2
   hydrogen cyanide + 3-mercaptopyruvate => H+ + pyruvate + thiocyanate  (cytosol)
   Genes: g.1267.peg.589

19. RE3009C
   Phosphoadenosine phosphosulfate + Reduced thioredoxin => 2 H+ + adenosine 3,5-bismonophosphate(4-) + Sulfite + Oxidized thioredoxin  (cytosol)
   Genes: g.1267.peg.1895 and g.1267.peg.1895

20. Serine acetyltransferase (EC 2.3.1.30) (SERATi)
   Acetyl-CoA + L-serine => O-Acetyl-L-serine + CoA  (cytosol)
   Genes: g.1267.peg.4453 or g.1267.peg.2903

21. 2-keto-4-methylthiobutyrate transamination (UNK3), EC 2.6.1.5, 2.6.1.57
   2-keto-4-methylthiobutyrate + L-glutamate(1-) => 2-Oxoglutarate + L-methionine  (cytosol)
   Genes: g.1267.peg.3664 or g.1267.peg.6008

22. L-Serine Ammonia-Lyase Ec:4.3.1.17 (r0060)
   L-serine => Ammonium + pyruvate  (cytosol)
   Genes: (g.1267.peg.5494 or g.1267.peg.3648) and (g.1267.peg.3648 or g.1267.peg.5494)